Metabolic pathways - Solidesulfovibrio magneticus (part 6 of 6)
KEGG pathway dma01100
Organism: Solidesulfovibrio magneticus (Prokaryotes > Bacteria > Thermodesulfobacteriota > Solidesulfovibrio)
Genes are placed on KEGG's reference pathway by orthology. The organism may not use every step.

Further reactions
* Indolepyruvate <=> Indole-3-acetaldehyde. Indolepyruvate <=> Indole-3-acetaldehyde + CO2 (R01974, EC 4.1.1.74). Catalysed by indolepyruvate decarboxylase: DMR_26260.
* Phenylacetyl-CoA <=> Phenylacetic acid. Phenylacetyl-CoA + H2O <=> Phenylacetic acid + CoA (R09840, EC 3.1.2.-). Catalysed by acyl-CoA thioesterase: DMR_28580.
* Formylanthranilate <=> Anthranilate. Formylanthranilate + H2O <=> Formate + Anthranilate (R00988, EC 3.5.1.9). Catalysed by arylformamidase: DMR_21530.
* 3-Hydroxyanthranilate <=> Cinnavalininate. 2 3-Hydroxyanthranilate + 4 Oxygen <=> Cinnavalininate + 2 Superoxide + 2 Hydrogen peroxide + 2 H+ (R02670, EC 1.11.1.6). Catalysed by catalase: katA (DMR_34220).
* Nicotinate D-ribonucleotide <=> Nicotinate. Nicotinate D-ribonucleotide + Diphosphate + ADP + Orthophosphate <=> Nicotinate + 5-Phospho-alpha-D-ribose 1-diphosphate + ATP + H2O + H+ (R01724, EC 6.3.4.21). Catalysed by nicotinate phosphoribosyltransferase: DMR_20580.
* Nicotinate D-ribonucleotide <=> Deamino-NAD+. Deamino-NAD+ + H2O <=> AMP + Nicotinate D-ribonucleotide (R03004, EC 3.6.1.22, 3.6.1.9). Catalysed by NAD+ diphosphatase: nudC (DMR_28280); nucleoside triphosphate diphosphatase: mazG.
* Nicotinate D-ribonucleotide <=> Nicotinate D-ribonucleoside. Nicotinate D-ribonucleotide + H2O <=> Nicotinate D-ribonucleoside + Orthophosphate (R03346, EC 3.1.3.5). Catalysed by 5'/3'-nucleotidase: surE; 5'-nucleotidase / UDP-sugar diphosphatase: DMR_43690.
* Nicotinate D-ribonucleoside <=> Nicotinate. Nicotinate D-ribonucleoside + Orthophosphate <=> Nicotinate + alpha-D-Ribose 1-phosphate + H+ (R02295, EC 2.4.2.1). Catalysed by purine-nucleoside phosphorylase: punA.
* NAD+ <=> NADP+. ATP + NAD+ <=> ADP + NADP+ (R00104, EC 2.7.1.23). Catalysed by NAD+ kinase: ppnK (DMR_31440).
* NAD+ <=> Nicotinamide. NAD+ + Histone N6-acetyl-L-lysine + H2O <=> Nicotinamide + Histone-L-lysine + O-Acetyl-ADP-ribose + H+ (R10633, EC 2.3.1.286). Catalysed by NAD-dependent protein deacetylase/lipoamidase: npdA (DMR_13880).
* NAD+ <=> Nicotinamide. NAD+ + Protein N6-acetyl-L-lysine + H2O <=> Nicotinamide + Protein lysine + O-Acetyl-ADP-ribose + H+ (R10634, EC 2.3.1.286). Catalysed by NAD-dependent protein deacetylase/lipoamidase: npdA.
* dGDP <=> dGTP. dGTP + Pyruvate <=> dGDP + Phosphoenolpyruvate (R01858, EC 2.7.1.40). Catalysed by pyruvate kinase: pyk.
* dGDP <=> dGMP. ATP + dGMP <=> ADP + dGDP (R02090, EC 2.7.4.8). Catalysed by guanylate kinase: gmk.
* dCDP <=> dCMP. ATP + dCMP <=> ADP + dCDP (R01665, EC 2.7.4.25). Catalysed by CMP/dCMP kinase: cmk.
* L-Alanine <=> Pyruvate. L-Alanine + NAD+ + H2O <=> Pyruvate + Ammonia + NADH + H+ (R00396, EC 1.4.1.1). Catalysed by alanine dehydrogenase: ald (DMR_45640).
* L-Alanine <=> D-Alanine (R00401, EC 5.1.1.1). Catalysed by alanine racemase: alr (DMR_17650).
* Formylmethanofuran <=> Formate. Formylmethanofuran + H2O <=> Formate + Methanofuran (R08060, EC 1.2.7.12). Catalysed by formylmethanofuran dehydrogenase subunit E: fmdE, fwdE.
* Formate <=> CO2. Formate + NAD+ <=> H+ + CO2 + NADH (R00519, EC 1.17.1.9). Catalysed by formate dehydrogenase major subunit: DMR_15750, DMR_15760, DMR_24450, DMR_24460, fdhA (DMR_37460); formate dehydrogenase iron-sulfur subunit: DMR_12840, DMR_15740, fdhB (DMR_24440), fdhB (DMR_37450), DMR_38630.
* Formate <=> CO2. Formate + Coenzyme F420 <=> CO2 + Reduced coenzyme F420 (R10797, EC 1.17.98.3). Catalysed by formate dehydrogenase (coenzyme F420) beta subunit: DMR_01940.
* Indole <=> L-Tryptophan. L-Serine + Indole <=> L-Tryptophan + H2O (R00674, EC 4.2.1.20). Catalysed by tryptophan synthase alpha chain: trpA; tryptophan synthase beta chain: trpB; tryptophan synthase beta chain: trpB.
* O-Phospho-L-serine <=> L-Cysteine. O-Phospho-L-serine + Hydrogen sulfide <=> L-Cysteine + Orthophosphate (R07274, EC 2.5.1.47). Catalysed by cysteine synthase: cysK.
* dTTP <=> dTMP. dTTP + H2O <=> dTMP + Diphosphate (R11323, EC 3.6.1.9, 3.6.1.-). Catalysed by nucleoside triphosphate diphosphatase: mazG; nucleoside triphosphate pyrophosphatase: DMR_31820.
* Thymidine <=> dTMP. dTMP + H2O <=> Thymidine + Orthophosphate (R01569, EC 3.1.3.5). Catalysed by 5'/3'-nucleotidase: surE; 5'-nucleotidase / UDP-sugar diphosphatase: DMR_43690.
* 7,8-Diaminononanoate <=> 8-Amino-7-(carboxyamino)nonanoate. 7,8-Diaminononanoate + CO2 <=> 8-Amino-7-(carboxyamino)nonanoate (R12933, EC 6.3.3.3). Catalysed by dethiobiotin synthetase: bioD.
* Biotin <=> Biotinyl-5'-AMP. ATP + Biotin <=> Diphosphate + Biotinyl-5'-AMP (R01074, EC 6.3.4.15). Catalysed by BirA family transcriptional regulator, biotin operon repressor / biotin---[acetyl-CoA-carboxylase] ligase: DMR_28120.
* Biotinyl-5'-AMP <=> Holo-[carboxylase]. Biotinyl-5'-AMP + Apo-[carboxylase] <=> AMP + Holo-[carboxylase] (R05145, EC 6.3.4.15). Catalysed by BirA family transcriptional regulator, biotin operon repressor / biotin---[acetyl-CoA-carboxylase] ligase: DMR_28120.
* HCO3- <=> CO2. HCO3- + H+ <=> CO2 + H2O (R10092, EC 4.2.1.1). Catalysed by carbonic anhydrase: DMR_00600, DMR_21200.
* Maltose <=> D-Glucose. Amylose + n D-Glucose <=> n Maltose (R05196, EC 2.4.1.25). Catalysed by 4-alpha-glucanotransferase: malQ.
* S-Adenosyl-L-homocysteine <=> S-Inosyl-L-homocysteine. S-Adenosyl-L-homocysteine + H2O <=> S-Inosyl-L-homocysteine + Ammonia (R00193, EC 3.5.4.28). Catalysed by 5-methylthioadenosine/S-adenosylhomocysteine deaminase: DMR_26020.
* 3-Dehydrosphinganine <=> Oxidized ceramide. 3-Dehydrosphinganine + Acyl-CoA <=> Oxidized ceramide + CoA (R13552, EC 2.3.1.-). Catalysed by bacterial ceramide synthase: DMR_42820.
* Reduced FMN <=> Prenylated FMNH2. Dimethylallyl phosphate + Reduced FMN <=> Prenylated FMNH2 + Orthophosphate (R11225, EC 2.5.1.129). Catalysed by flavin prenyltransferase: ubiX.
* Molybdoenzyme molybdenum cofactor <=> Guanylyl molybdenum cofactor. Molybdoenzyme molybdenum cofactor + GTP <=> Guanylyl molybdenum cofactor + Diphosphate (R11581, EC 2.7.7.77). Catalysed by molybdenum cofactor guanylyltransferase: mobA (DMR_24490).
* Propanoate <=> Propanoyl-CoA. ATP + Propanoate + CoA <=> ADP + Orthophosphate + Propanoyl-CoA (R00920, EC 6.2.1.13). Catalysed by acetate---CoA ligase (ADP-forming): DMR_20040.
* Propanoate <=> Propanoyl-CoA. ATP + Propanoate + CoA <=> AMP + Diphosphate + Propanoyl-CoA (R00925, EC 6.2.1.1). Catalysed by acetyl-CoA synthetase: acs, acsA.
* D-Tagatose 6-phosphate <=> D-Tagatose 1,6-bisphosphate. D-Tagatose 6-phosphate + ATP <=> D-Tagatose 1,6-bisphosphate + ADP (R03236, EC 2.7.1.11). Catalysed by 6-phosphofructokinase 1: DMR_35530, DMR_38050.
* D-Tagatose 6-phosphate <=> D-Tagatose 1,6-bisphosphate. CTP + D-Tagatose 6-phosphate <=> CDP + D-Tagatose 1,6-bisphosphate (R03237, EC 2.7.1.11). Catalysed by 6-phosphofructokinase 1: DMR_35530, DMR_38050.
* D-Tagatose 6-phosphate <=> D-Tagatose 1,6-bisphosphate. UTP + D-Tagatose 6-phosphate <=> UDP + D-Tagatose 1,6-bisphosphate (R03238, EC 2.7.1.11). Catalysed by 6-phosphofructokinase 1: DMR_35530, DMR_38050.
* D-Tagatose 6-phosphate <=> D-Tagatose 1,6-bisphosphate. ITP + D-Tagatose 6-phosphate <=> IDP + D-Tagatose 1,6-bisphosphate (R03239, EC 2.7.1.11). Catalysed by 6-phosphofructokinase 1: DMR_35530, DMR_38050.
* myo-Inositol 4-phosphate <=> myo-Inositol. myo-Inositol 4-phosphate + H2O <=> myo-Inositol + Orthophosphate (R01186, EC 3.1.3.25). Catalysed by myo-inositol-1(or 4)-monophosphatase: suhB.
* Glycerone <=> Glycerone phosphate. Phosphoenolpyruvate + Glycerone <=> Pyruvate + Glycerone phosphate (R01012, EC 2.7.1.121). Catalysed by phosphoenolpyruvate---glycerone phosphotransferase subunit DhaK: dhaK (DMR_35590); phosphoenolpyruvate---glycerone phosphotransferase subunit DhaL: dhaL (DMR_35600).
* Agmatine <=> N-Carbamoylputrescine. Agmatine + H2O <=> N-Carbamoylputrescine + Ammonia (R01416, EC 3.5.3.12). Catalysed by agmatine deiminase: aguA (DMR_00540).
* N-Carbamoylputrescine <=> Putrescine. N-Carbamoylputrescine + H2O <=> Putrescine + CO2 + Ammonia (R01152, EC 3.5.1.53). Catalysed by N-carbamoylputrescine amidase: DMR_10980.
* 5-Hydroxy-N-formylkynurenine <=> 5-Hydroxykynurenine. 5-Hydroxy-N-formylkynurenine + H2O <=> 5-Hydroxykynurenine + Formate (R04911, EC 3.5.1.9). Catalysed by arylformamidase: DMR_21530.
* 3,4-Dihydroxymandelaldehyde <=> 3,4-Dihydroxyphenylethyleneglycol. 3,4-Dihydroxyphenylethyleneglycol + NAD+ <=> 3,4-Dihydroxymandelaldehyde + NADH + H+ (R04880, EC 1.1.1.1). Catalysed by alcohol dehydrogenase: DMR_02380; alcohol dehydrogenase: DMR_01890, DMR_16700.
* N-Methylhydantoin <=> N-Carbamoylsarcosine. ATP + N-Methylhydantoin + 2 H2O <=> ADP + Orthophosphate + N-Carbamoylsarcosine (R03187, EC 3.5.2.14). Catalysed by N-methylhydantoinase A: hyuA (DMR_28210); N-methylhydantoinase B: hyuB (DMR_28190).
* L-Glutamate 5-semialdehyde <=> L-Glutamate. L-Glutamate 5-semialdehyde + NAD+ + H2O <=> L-Glutamate + NADH + H+ (R00245, EC 1.2.1.88). Catalysed by RHH-type transcriptional regulator, proline utilization regulon repressor / proline dehydrogenase / delta 1-pyrroline-5-carboxylate dehydrogenase: putA.
* 3'-Phosphoadenylyl sulfate <=> Adenylyl sulfate. 3'-Phosphoadenylyl sulfate + H2O <=> Adenylyl sulfate + Orthophosphate (R00508, EC 3.1.3.7). Catalysed by 3'(2'), 5'-bisphosphate nucleotidase: cysQ (DMR_00520); bifunctional oligoribonuclease and PAP phosphatase NrnA: DMR_31620.
* Arabinan <=> L-Arabinose. Arabinan + H2O <=> Arabinan + L-Arabinose (R01762, EC 3.2.1.55). Catalysed by alpha-L-arabinofuranosidase: DMR_38930.
* sn-Glycerol 3-phosphate <=> Glycerone phosphate. sn-Glycerol 3-phosphate + NAD+ <=> Glycerone phosphate + NADH + H+ (R00842, EC 1.1.1.94). Catalysed by glycerol-3-phosphate dehydrogenase (NAD(P)+): gpsA (DMR_11830).
* sn-Glycerol 3-phosphate <=> Glycerone phosphate. sn-Glycerol 3-phosphate + NADP+ <=> Glycerone phosphate + NADPH + H+ (R00844, EC 1.1.1.94). Catalysed by glycerol-3-phosphate dehydrogenase (NAD(P)+): gpsA.
* sn-Glycerol 3-phosphate <=> Glycerol. ATP + Glycerol <=> ADP + sn-Glycerol 3-phosphate (R00847, EC 2.7.1.30). Catalysed by glycerol kinase: glpK (DMR_27730).
* sn-Glycerol 3-phosphate <=> Glycerone phosphate. sn-Glycerol 3-phosphate + FAD <=> Glycerone phosphate + FADH2 (R00848, EC 1.1.5.3). Catalysed by glycerol-3-phosphate dehydrogenase: glpD (DMR_27710).
* sn-Glycerol 3-phosphate <=> 1-Acyl-sn-glycerol 3-phosphate. Acyl phosphate + sn-Glycerol 3-phosphate <=> 1-Acyl-sn-glycerol 3-phosphate + Orthophosphate (R12241, EC 2.3.1.275). Catalysed by acyl phosphate:glycerol-3-phosphate acyltransferase: DMR_03290.
* Taurocholate <=> Cholic acid. Taurocholate + H2O <=> Cholic acid + Taurine (R02797, EC 3.5.1.24). Catalysed by choloylglycine hydrolase: DMR_42620.
* Glycocholate <=> Cholic acid. Glycocholate + H2O <=> Cholic acid + Glycine (R05835, EC 3.5.1.24). Catalysed by choloylglycine hydrolase: DMR_42620.
* CDP-diacylglycerol <=> Phosphatidylglycerophosphate. CDP-diacylglycerol + sn-Glycerol 3-phosphate <=> CMP + Phosphatidylglycerophosphate (R01801, EC 2.7.8.5). Catalysed by CDP-diacylglycerol---glycerol-3-phosphate 3-phosphatidyltransferase: pgsA (DMR_21580).
* Phosphatidylglycerophosphate <=> Phosphatidylglycerol. Phosphatidylglycerophosphate + H2O <=> Phosphatidylglycerol + Orthophosphate (R02029, EC 3.1.3.27). Catalysed by phosphatidylglycerophosphatase A: pgpA (DMR_13990).
* Cardiolipin <=> Phosphatidylglycerol. 2 Phosphatidylglycerol <=> Cardiolipin + Glycerol (R07390, EC 2.7.8.-). Catalysed by cardiolipin synthase A/B: cls (DMR_01830).
* D-Glucose 6-phosphate <=> D-Glucose. ATP + D-Glucose <=> ADP + D-Glucose 6-phosphate (R00299, EC 2.7.1.2). Catalysed by glucokinase: DMR_11000.
* D-Glucose 6-phosphate <=> D-Fructose 6-phosphate (R00771, EC 5.3.1.9). Catalysed by glucose-6-phosphate isomerase: pgi.
* Glutathione disulfide <=> Glutathione. 2 Glutathione + NADP+ <=> Glutathione disulfide + NADPH + H+ (R00115, EC 1.8.1.7). Catalysed by glutathione reductase (NADPH): gor (DMR_34990).
* Nitroalkane <=> Nitrite. Ethylnitronate + Oxygen + Reduced FMN <=> Acetaldehyde + Nitrite + FMN + H2O (R00025, EC 1.13.12.16). Catalysed by nitronate monooxygenase: DMR_27890.
* Peptide <=> L-Proline. Peptide + H2O <=> L-Proline + Peptide (R00135, EC 3.4.11.5). Catalysed by proline iminopeptidase: pip (DMR_43160).
* Trithionate <=> HSO3-. Trithionate + HO- + NAD+ + 2 H2O <=> 3 HSO3- + NADH + H+ (R00295, EC 1.8.1.22). Catalysed by dissimilatory sulfite reductase alpha subunit: DMR_03600; dissimilatory sulfite reductase beta subunit: DMR_03610.
* L-Asparagine <=> L-Aspartate. L-Asparagine + H2O <=> L-Aspartate + Ammonia (R00485, EC 3.5.1.1). Catalysed by L-asparaginase: DMR_05910.
* L-Asparagine <=> L-Aspartate. ATP + L-Aspartate + L-Glutamine + H2O <=> AMP + Diphosphate + L-Asparagine + L-Glutamate (R00578, EC 6.3.5.4). Catalysed by asparagine synthase (glutamine-hydrolysing): DMR_00560, DMR_42760, DMR_42790.
* ITP <=> IMP. ITP + H2O <=> IMP + Diphosphate (R00720, EC 3.6.1.66). Catalysed by XTP/dITP diphosphohydrolase: DMR_43210; nucleoside triphosphate diphosphatase: mazG.
* ITP <=> IDP. ATP + IDP <=> ADP + ITP (R00722, EC 2.7.4.6). Catalysed by nucleoside-diphosphate kinase: ndk.
* Ethanol <=> Acetaldehyde. Ethanol + NAD+ <=> Acetaldehyde + NADH + H+ (R00754, EC 1.1.1.1). Catalysed by alcohol dehydrogenase: DMR_02380; alcohol dehydrogenase: DMR_01890, DMR_16700.
* Dolichyl phosphate D-mannose <=> GDP-mannose + Dolichyl phosphate. GDP-mannose + Dolichyl phosphate <=> GDP + Dolichyl phosphate D-mannose (R01009, EC 2.4.1.83). Catalysed by dolichol-phosphate mannosyltransferase: DMR_03000.
* O-Acetyl-L-homoserine <=> L-Homocysteine. O-Acetyl-L-homoserine + Hydrogen sulfide <=> L-Homocysteine + Acetate (R01287, EC 2.5.1.49). Catalysed by O-acetylhomoserine (thiol)-lyase: metY.
* Acyl-[acyl-carrier protein] <=> trans-2,3-Dehydroacyl-[acyl-carrier protein]. Acyl-[acyl-carrier protein] + NADP+ <=> trans-2,3-Dehydroacyl-[acyl-carrier protein] + NADPH + H+ (R01404, EC 1.3.1.10). Catalysed by enoyl-[acyl-carrier protein] reductase I: fabI.
* Deoxycytidine <=> dCMP. dCMP + H2O <=> Deoxycytidine + Orthophosphate (R01664, EC 3.1.3.5). Catalysed by 5'/3'-nucleotidase: surE; 5'-nucleotidase / UDP-sugar diphosphatase: DMR_43690.
* (R)-S-Lactoylglutathione <=> (R)-Lactate. (R)-S-Lactoylglutathione + H2O <=> Glutathione + (R)-Lactate (R01736, EC 3.1.2.6). Catalysed by hydroxyacylglutathione hydrolase: DMR_11160, DMR_19420.
* O-Acetyl-L-homoserine <=> L-Homoserine. Acetyl-CoA + L-Homoserine <=> CoA + O-Acetyl-L-homoserine (R01776, EC 2.3.1.31). Catalysed by homoserine O-acetyltransferase/O-succinyltransferase: metX.
* O-Acetyl-L-homoserine <=> L-Homocysteine. O-Acetyl-L-homoserine + Thiosulfate + Thioredoxin + H+ <=> L-Homocysteine + Sulfite + Thioredoxin disulfide + Acetate (R02026). Catalysed by cystathionine gamma-synthase: metC; O-acetylhomoserine (thiol)-lyase: metY.
* Nicotinamide-beta-riboside <=> Nicotinamide. Nicotinamide-beta-riboside + Orthophosphate <=> Nicotinamide + alpha-D-Ribose 1-phosphate (R02294, EC 2.4.2.1). Catalysed by purine-nucleoside phosphorylase: punA.
* Nicotinamide-beta-riboside <=> Nicotinamide D-ribonucleotide. Nicotinamide D-ribonucleotide + H2O <=> Nicotinamide-beta-riboside + Orthophosphate (R02323, EC 3.1.3.5). Catalysed by 5'/3'-nucleotidase: surE; 5'-nucleotidase / UDP-sugar diphosphatase: DMR_43690.
* Nicotinamide D-ribonucleotide <=> NAD+. NAD+ + H2O <=> AMP + Nicotinamide D-ribonucleotide (R00103, EC 3.6.1.22, 3.6.1.9). Catalysed by NAD+ diphosphatase: nudC; nucleoside triphosphate diphosphatase: mazG.
* Nicotinamide D-ribonucleotide <=> NAD+. ATP + Nicotinamide D-ribonucleotide <=> Diphosphate + NAD+ (R00137, EC 2.7.7.18). Catalysed by nicotinate-nucleotide adenylyltransferase: nadD.
* Nicotinamide D-ribonucleotide <=> Nicotinate D-ribonucleotide. Nicotinamide D-ribonucleotide + H2O <=> Nicotinate D-ribonucleotide + Ammonia (R02322, EC 3.5.1.42). Catalysed by nicotinamide-nucleotide amidase: DMR_03760.
* Deoxyuridine <=> dUMP. dUMP + H2O <=> Deoxyuridine + Orthophosphate (R02102, EC 3.1.3.5). Catalysed by 5'/3'-nucleotidase: surE; 5'-nucleotidase / UDP-sugar diphosphatase: DMR_43690.
* Deoxyuridine <=> Uracil. Deoxyuridine + Orthophosphate <=> Uracil + 2-Deoxy-D-ribose 1-phosphate (R02484, EC 2.4.2.1). Catalysed by purine-nucleoside phosphorylase: punA.
* beta-D-Fructose 6-phosphate <=> alpha-D-Glucose 6-phosphate. alpha-D-Glucose 6-phosphate <=> beta-D-Fructose 6-phosphate (R02740, EC 5.3.1.9). Catalysed by glucose-6-phosphate isomerase: pgi.
* 3-Oxoacyl-[acyl-carrier protein] <=> (3R)-3-Hydroxyacyl-[acyl-carrier protein]. (3R)-3-Hydroxyacyl-[acyl-carrier protein] + NADP+ <=> 3-Oxoacyl-[acyl-carrier protein] + NADPH + H+ (R02767, EC 1.1.1.100). Catalysed by 3-oxoacyl-[acyl-carrier protein] reductase: DMR_22790, fabG.
* (3R)-3-Hydroxyacyl-[acyl-carrier protein] <=> trans-2,3-Dehydroacyl-[acyl-carrier protein]. (3R)-3-Hydroxyacyl-[acyl-carrier protein] <=> trans-2,3-Dehydroacyl-[acyl-carrier protein] + H2O (R10208, EC 4.2.1.59). Catalysed by 3-hydroxyacyl-[acyl-carrier-protein] dehydratase: fabZ.
* UDP-N-acetylmuramoyl-L-alanine <=> UDP-N-acetylmuramoyl-L-alanyl-D-glutamate. ATP + UDP-N-acetylmuramoyl-L-alanine + D-Glutamate <=> ADP + Orthophosphate + UDP-N-acetylmuramoyl-L-alanyl-D-glutamate (R02783, EC 6.3.2.9). Catalysed by UDP-N-acetylmuramoylalanine--D-glutamate ligase: murD (DMR_33290).
* UDP-N-acetylmuramoyl-L-alanyl-gamma-D-glutamyl-L-lysine <=> UDPMurNAc(oyl-L-Ala-D-gamma-Glu-L-Lys-D-Ala-D-Ala). ATP + UDP-N-acetylmuramoyl-L-alanyl-gamma-D-glutamyl-L-lysine + D-Alanyl-D-alanine <=> ADP + Orthophosphate + UDPMurNAc(oyl-L-Ala-D-gamma-Glu-L-Lys-D-Ala-D-Ala) (R04573, EC 6.3.2.10). Catalysed by UDP-N-acetylmuramoyl-tripeptide--D-alanyl-D-alanine ligase: murF.
* UDPMurNAc(oyl-L-Ala-D-gamma-Glu-L-Lys-D-Ala-D-Ala) <=> MurAc(oyl-L-Ala-D-gamma-Glu-L-Lys-D-Ala-D-Ala)-diphospho-undecaprenol. UDPMurNAc(oyl-L-Ala-D-gamma-Glu-L-Lys-D-Ala-D-Ala) + di-trans,poly-cis-Undecaprenyl phosphate <=> UMP + MurAc(oyl-L-Ala-D-gamma-Glu-L-Lys-D-Ala-D-Ala)-diphospho-undecaprenol (R05629, EC 2.7.8.13). Catalysed by phospho-N-acetylmuramoyl-pentapeptide-transferase: mraY.
* MurAc(oyl-L-Ala-D-gamma-Glu-L-Lys-D-Ala-D-Ala)-diphospho-undecaprenol <=> Undecaprenyl-diphospho-N-acetylmuramoyl-(N-acetylglucosamine)-L-alanyl-gamma-D-glutamyl-L-lysyl-D-alanyl-D-alanine. MurAc(oyl-L-Ala-D-gamma-Glu-L-Lys-D-Ala-D-Ala)-diphospho-undecaprenol + UDP-N-acetyl-alpha-D-glucosamine <=> Undecaprenyl-diphospho-N-acetylmuramoyl-(N-acetylglucosamine)-L-alanyl-gamma-D-glutamyl-L-lysyl-D-alanyl-D-alanine + UDP (R05662, EC 2.4.1.227). Catalysed by UDP-N-acetylglucosamine--N-acetylmuramyl-(pentapeptide) pyrophosphoryl-undecaprenol N-acetylglucosamine transferase: murG.
* XTP <=> Xanthosine 5'-phosphate. XTP + H2O <=> Xanthosine 5'-phosphate + Diphosphate (R02720, EC 3.6.1.66). Catalysed by XTP/dITP diphosphohydrolase: DMR_43210.
* Pantetheine <=> Pantetheine 4'-phosphate. ATP + Pantetheine <=> ADP + Pantetheine 4'-phosphate (R02971, EC 2.7.1.33). Catalysed by type III pantothenate kinase: DMR_11680.
* UDP-N-acetylmuramoyl-L-alanine <=> UDP-N-acetylmuramate. ATP + UDP-N-acetylmuramate + L-Alanine <=> ADP + Orthophosphate + UDP-N-acetylmuramoyl-L-alanine (R03193, EC 6.3.2.8). Catalysed by UDP-N-acetylmuramate--alanine ligase: murC (DMR_33260).
* O-Acetyl-L-homoserine <=> L-Cystathionine. O-Acetyl-L-homoserine + L-Cysteine <=> L-Cystathionine + Acetate (R03217, EC 2.5.1.48). Catalysed by cystathionine gamma-synthase: metC.
* 2-Carboxy-2,5-dihydro-5-oxofuran-2-acetate <=> 2-Oxo-2,3-dihydrofuran-5-acetate. 2-Carboxy-2,5-dihydro-5-oxofuran-2-acetate <=> 2-Oxo-2,3-dihydrofuran-5-acetate + CO2 (R03470, EC 4.1.1.44). Catalysed by 4-carboxymuconolactone decarboxylase: DMR_13830.
* 2',3'-Cyclic AMP <=> 3'-AMP. 2',3'-Cyclic AMP + H2O <=> 3'-AMP (R03537, EC 3.1.4.16). Catalysed by 2',3'-cyclic-nucleotide 2'-phosphodiesterase: DMR_04890.
* 3'-AMP <=> Adenosine. 3'-AMP + H2O <=> Adenosine + Orthophosphate (R01562, EC 3.1.3.6). Catalysed by 5'/3'-nucleotidase: surE.
* 2',3'-Cyclic UMP <=> 3'-UMP. 2',3'-Cyclic UMP + H2O <=> 3'-UMP (R03538, EC 3.1.4.16). Catalysed by 2',3'-cyclic-nucleotide 2'-phosphodiesterase: DMR_04890.
* 3'-UMP <=> Uridine. 3'-UMP + H2O <=> Uridine + Orthophosphate (R01877, EC 3.1.3.6). Catalysed by 5'/3'-nucleotidase: surE.
* Carbamate <=> Carbamoyl phosphate. ATP + Carbamate <=> ADP + Carbamoyl phosphate (R01395, EC 6.3.5.5). Catalysed by carbamoyl-phosphate synthase large subunit: carB; carbamoyl-phosphate synthase small subunit: carA.
* D-Allose 6-phosphate <=> D-Allulose 6-phosphate (R09030, EC 5.3.1.6). Catalysed by ribose 5-phosphate isomerase B: rpiB.
* Hydrogen selenide <=> Selenophosphoric acid. ATP + Hydrogen selenide + H2O <=> AMP + Selenophosphoric acid + Orthophosphate (R03595, EC 2.7.9.3). Catalysed by selenide, water dikinase: selD (DMR_20900).
* Selenophosphoric acid <=> L-Selenocysteinyl-tRNA(Sec). L-Seryl-tRNA(Sec) + Selenophosphoric acid <=> L-Selenocysteinyl-tRNA(Sec) + Orthophosphate (R08219, EC 2.9.1.1). Catalysed by L-seryl-tRNA(Ser) seleniumtransferase: selA (DMR_30540).
* Glutaminyl-tRNA <=> L-Glutamine. ATP + L-Glutamine + tRNA(Gln) <=> AMP + Diphosphate + Glutaminyl-tRNA (R03652, EC 6.1.1.18). Catalysed by glutaminyl-tRNA synthetase: glnS (DMR_44510).
* Phylloquinone <=> Phylloquinol. Phylloquinone + NADH + H+ <=> Phylloquinol + NAD+ (R03816, EC 1.6.5.2). Catalysed by NAD(P)H dehydrogenase (quinone): DMR_26420; NAD(P)H dehydrogenase (quinone): wrbA; NAD(P)H dehydrogenase (quinone): DMR_40020.
* Glutaminyl-tRNA <=> L-Glutamyl-tRNA(Gln). Glutaminyl-tRNA + L-Glutamate + Orthophosphate + ADP <=> L-Glutamyl-tRNA(Gln) + L-Glutamine + ATP + H2O (R03905, EC 6.3.5.7). Catalysed by aspartyl-tRNA(Asn)/glutamyl-tRNA(Gln) amidotransferase subunit A: gatA (DMR_17330); aspartyl-tRNA(Asn)/glutamyl-tRNA(Gln) amidotransferase subunit B: gatB (DMR_31400); aspartyl-tRNA(Asn)/glutamyl-tRNA(Gln) amidotransferase subunit C: gatC (DMR_17350).
* 2',3'-Cyclic CMP <=> 3'-CMP. 2',3'-Cyclic CMP + H2O <=> 3'-CMP (R03929, EC 3.1.4.16). Catalysed by 2',3'-cyclic-nucleotide 2'-phosphodiesterase: DMR_04890.
* 3'-CMP <=> Cytidine. 3'-CMP + H2O <=> Cytidine + Orthophosphate (R02370, EC 3.1.3.6). Catalysed by 5'/3'-nucleotidase: surE.
* 2-Methylbut-2-enoyl-CoA <=> (S)-2-Methylbutanoyl-CoA. (S)-2-Methylbutanoyl-CoA + Acceptor <=> 2-Methylbut-2-enoyl-CoA + Reduced acceptor (R03172, EC 1.3.8.5). Catalysed by short-chain 2-methylacyl-CoA dehydrogenase: DMR_42700.
* L-Selenocysteine <=> L-Selenocystathionine. O-Phosphorylhomoserine + L-Selenocysteine <=> L-Selenocystathionine + Orthophosphate (R04944, EC 2.5.1.48). Catalysed by cystathionine gamma-synthase: metC.
* L-Selenocystathionine <=> Selenohomocysteine. L-Selenocystathionine + H2O <=> Selenohomocysteine + Ammonia + Pyruvate (R04941, EC 4.4.1.13). Catalysed by cysteine-S-conjugate beta-lyase: metC.
* Selenohomocysteine <=> L-Selenomethionine. Selenohomocysteine + 5-Methyltetrahydropteroyltri-L-glutamate <=> L-Selenomethionine + Tetrahydropteroyltri-L-glutamate (R09365, EC 2.1.1.13). Catalysed by 5-methyltetrahydrofolate--homocysteine methyltransferase: metH.
* L-Selenomethionine <=> Selenomethionyl-tRNA(Met). ATP + L-Selenomethionine + tRNA(Met) <=> AMP + Diphosphate + Selenomethionyl-tRNA(Met) (R04773, EC 6.1.1.10). Catalysed by methionyl-tRNA synthetase: metG (DMR_08040).
* L-Selenocysteine <=> L-Selenocystathionine. O-Succinyl-L-homoserine + L-Selenocysteine <=> L-Selenocystathionine + Succinate (R04946, EC 2.5.1.48). Catalysed by cystathionine gamma-synthase: metC.
* 2',3'-Cyclic GMP <=> Guanosine 3'-phosphate. 2',3'-Cyclic GMP + H2O <=> Guanosine 3'-phosphate (R05135, EC 3.1.4.16). Catalysed by 2',3'-cyclic-nucleotide 2'-phosphodiesterase: DMR_04890.
* Guanosine 3'-phosphate <=> Guanosine. Guanosine 3'-phosphate + H2O <=> Guanosine + Orthophosphate (R02148, EC 3.1.3.6). Catalysed by 5'/3'-nucleotidase: surE.
* trans-3-Chloroallyl aldehyde <=> trans-3-Chloro-2-propene-1-ol. trans-3-Chloro-2-propene-1-ol + NAD+ <=> trans-3-Chloroallyl aldehyde + NADH + H+ (R05233, EC 1.1.1.1). Catalysed by alcohol dehydrogenase: DMR_02380; alcohol dehydrogenase: DMR_01890, DMR_16700.
* cis-3-Chloroallyl aldehyde <=> cis-3-Chloro-2-propene-1-ol. cis-3-Chloro-2-propene-1-ol + NAD+ <=> cis-3-Chloroallyl aldehyde + NADH + H+ (R05234, EC 1.1.1.1). Catalysed by alcohol dehydrogenase: DMR_02380; alcohol dehydrogenase: DMR_01890, DMR_16700.
* Cobalt-precorrin 3 <=> Cobalt-precorrin 4. Cobalt-precorrin 3 + S-Adenosyl-L-methionine <=> Cobalt-precorrin 4 + S-Adenosyl-L-homocysteine (R05809, EC 2.1.1.131). Catalysed by precorrin-3B C17-methyltransferase / cobalt-factor III methyltransferase: cbiH.
* (R)-Lipoate <=> Lipoyl-AMP. ATP + (R)-Lipoate <=> Diphosphate + Lipoyl-AMP (R07770, EC 6.3.1.20). Catalysed by lipoate---protein ligase: lplA.
* (S)-2-Aminobutanoate <=> 2-Oxobutanoate. (S)-2-Aminobutanoate + 2-Oxoglutarate <=> 2-Oxobutanoate + L-Glutamate (R10991, EC 2.6.1.42). Catalysed by branched-chain amino acid aminotransferase: DMR_16060, ilvE.
* (R)-Lipoate <=> Enzyme N6-(lipoyl)lysine. ATP + (R)-Lipoate + [Lipoyl-carrier protein]-L-lysine <=> Protein N6-(lipoyl)lysine + AMP + Diphosphate (R11143, EC 6.3.1.20). Catalysed by lipoate---protein ligase: lplA.
* Acyl-[acyl-carrier protein] <=> Acyl phosphate. Acyl-[acyl-carrier protein] + Orthophosphate <=> Acyl phosphate + Acyl-carrier protein (R12240, EC 2.3.1.274). Catalysed by phosphate acyltransferase: plsX (DMR_39940).
* (R)-Lipoate <=> Lipoylprotein. ATP + (R)-Lipoate + Glycine cleavage system H <=> Lipoylprotein + AMP + Diphosphate (R12433, EC 6.3.1.20). Catalysed by lipoate---protein ligase: lplA.
* Dihydrolipoate <=> Dihydrolipoyl-AMP. ATP + Dihydrolipoate <=> Dihydrolipoyl-AMP + Diphosphate (R12434). Catalysed by lipoate---protein ligase: lplA.
* Acyl-[acyl-carrier protein] + Malonyl-[acyl-carrier protein] <=> 3-Oxoacyl-[acyl-carrier protein] + CO2 + Acyl-carrier protein (R02768, EC 2.3.1.179). Catalysed by 3-oxoacyl-[acyl-carrier-protein] synthase II: fabF.

Other genes on the map
* atpB (DMR_42160): F-type H+-transporting ATPase subunit a [K02108]
* atpF (DMR_04760): F-type H+-transporting ATPase subunit b [K02109]
* atpF (DMR_04770): F-type H+-transporting ATPase subunit b [K02109]
* atpE (DMR_42170): F-type H+-transporting ATPase subunit c [K02110]
* atpA (DMR_04790): ATP synthase subunit alpha [K02111; EC 7.1.2.2, 7.2.2.1]
* atpD (DMR_04810): ATP synthase subunit beta [K02112; EC 7.1.2.2, 7.2.2.1]
* atpH (DMR_04780): F-type H+-transporting ATPase subunit delta [K02113]
* atpC (DMR_04820): F-type H+-transporting ATPase subunit epsilon [K02114]
* atpC (DMR_04830): F-type H+-transporting ATPase subunit epsilon [K02114]
* atpG (DMR_04800): F-type H+-transporting ATPase subunit gamma [K02115]
* cyoC (DMR_14890): cytochrome o ubiquinol oxidase subunit III [K02299]
* cyoD (DMR_14900): cytochrome o ubiquinol oxidase subunit IV [K02300]
* ftsI (DMR_33330): peptidoglycan synthetase FtsI precursor [K03587; EC 3.4.16.4]
* DMR_34830: putative penicillin-binding protein 1A [K05366; EC 2.4.99.28, 3.4.16.4]
* pbpC (DMR_17570): Penicillin-binding protein 1C [K05367; EC 2.4.99.28]
* pbpA (DMR_04730): penicillin-binding protein [K05515; EC 3.4.16.4]
* DMR_19280: putative D-alanyl-D-alanine carboxypeptidase [K07258; EC 3.4.16.4]
* DMR_28900: hypothetical protein [K08738]

Modules complete in this genome
* Lysine biosynthesis, DAP aminotransferase pathway, aspartate => lysine (M00527)
* Valine/isoleucine biosynthesis, pyruvate => valine / 2-oxobutanoate => isoleucine (M00019)
* Cysteine biosynthesis, serine => cysteine (M00021)
* Tryptophan biosynthesis, chorismate => tryptophan (M00023)
* C10-C20 isoprenoid biosynthesis, bacteria (M00364)
* Ornithine biosynthesis, glutamate => ornithine (M00028)
* Adenine ribonucleotide biosynthesis, IMP => ADP,ATP (M00049)
* Guanine ribonucleotide biosynthesis, IMP => GDP,GTP (M00050)
* Pyrimidine ribonucleotide biosynthesis, UMP => UDP/UTP,CDP/CTP (M00052)
* beta-Oxidation, acyl-CoA synthesis (M00086)
* ADP-LDmanHep biosynthesis, sedoheptulose-7P => ADP-LDmanHep (M00064)
* NADH:quinone oxidoreductase, prokaryotes (M00144)
* Citrate cycle, first carbon oxidation, oxaloacetate => 2-oxoglutarate (M00010)
* Glycolysis, core module involving three-carbon compounds (M00002)
* Gluconeogenesis, oxaloacetate => fructose-6P (M00003)
* Pentose phosphate pathway (Pentose phosphate cycle) (M00004)
* PRPP biosynthesis, ribose-5P => PRPP (M00005)
* Pentose phosphate pathway, oxidative phase, glucose-6P => ribulose-5P (M00006)
* Glycolysis (Embden-Meyerhof pathway), glucose => pyruvate (M00001)
* NAD biosynthesis, aspartate => quinolinate => NAD (M00115)
* Pentose phosphate pathway, non-oxidative phase, fructose-6P => ribose-5P (M00007)
* Proline biosynthesis, glutamate => proline (M00015)
* Methionine biosynthesis, aspartate => homoserine => methionine (M00017)
* Biotin biosynthesis, pimeloyl-ACP/CoA => biotin (M00123)
* C5 isoprenoid biosynthesis, non-mevalonate pathway (M00096)
* UDP-Glc biosynthesis, Glc => UDP-Glc (M00549)
* Glycine cleavage system (M00621)
* Cytochrome o ubiquinol oxidase (M00417)
* Isoleucine biosynthesis, threonine => 2-oxobutanoate => isoleucine (M00570)
* F-type ATPase, prokaryotes and chloroplasts (M00157)
* Leucine biosynthesis, 2-oxoisovalerate => 2-oxoisocaproate (M00432)
* Fatty acid biosynthesis, elongation (M00083)
* Dissimilatory sulfate reduction, sulfate => H2S (M00596)
* Pyruvate oxidation, pyruvate => acetyl-CoA (M00307)
* Phosphatidylethanolamine (PE) biosynthesis, PA => PS => PE (M00093)
* Nitrogen fixation, nitrogen => ammonia (M00175)
* Arginine biosynthesis, ornithine => arginine (M00844)
* Heme biosynthesis, archaea, siroheme => heme (M00847)
* dTDP-L-Rha biosynthesis, Glc-1P => dTDP-L-Rha (M00793)
* Glycogen biosynthesis, glucose-1P => glycogen/starch (M00854)
* Proline degradation, proline => glutamate (M00970)
* UDP-GlcNAc biosynthesis, prokaryotes, Fru-6P => UDP-GlcNAc (M00909)
* Thiamine biosynthesis, archaea, AIR (+ NAD+) => TMP/TPP (M00896)
* Thiamine salvage pathway, HMP/HET => TMP (M00899)
* Menaquinone biosynthesis, futalosine pathway (M00930)
* UDP-MurNAc biosynthesis, Fru-6P => UDP-MurNAc (M00995)
* GDP-L-Fuc biosynthesis, GDP-Man => GDP-L-Fuc (M01016)
* GDP-DDmanHep biosynthesis, sedoheptulose-7P => GDP-DDmanHep (M01028)
* PreQ1 biosynthesis, GTP => 7-Aminomethyl-7-deazaguanine (M00988)
* UDP-Xyl/L-Ara biosynthesis, UDP-Glc => UDP-Xyl => UDP-L-Ala (M00997)
* UDP-GlcA/GalA biosynthesis, UDP-Glc => UDP-GlcA => UDP-GalA (M00999)
* GDP-D-Rha4N biosynthesis, Fru-6P => GDP-D-Rha4N (M01006)
* GDP-Man biosynthesis, Fru-6P => GDP-Man (M01000)

Related pathways
* Glycolysis / Gluconeogenesis; Citrate cycle (TCA cycle); Pentose phosphate pathway; Pentose and glucuronate interconversions; Fructose and mannose metabolism; Galactose metabolism; Ascorbate and aldarate metabolism; Fatty acid biosynthesis; Fatty acid degradation; Mycolic acid biosynthesis; Secondary bile acid biosynthesis; Ubiquinone and other terpenoid-quinone biosynthesis; Oxidative phosphorylation; Arginine biosynthesis; Purine metabolism; Pyrimidine metabolism; Alanine, aspartate and glutamate metabolism; Glycine, serine and threonine metabolism; Monobactam biosynthesis; Cysteine and methionine metabolism; Valine, leucine and isoleucine degradation; Valine, leucine and isoleucine biosynthesis; Lysine biosynthesis; Lysine degradation; Arginine and proline metabolism; Carbapenem biosynthesis; Histidine metabolism; Tyrosine metabolism; Phenylalanine metabolism; Benzoate degradation; Tryptophan metabolism; Phenylalanine, tyrosine and tryptophan biosynthesis; Novobiocin biosynthesis; beta-Alanine metabolism; Taurine and hypotaurine metabolism; Selenocompound metabolism; Cyanoamino acid metabolism; D-Amino acid metabolism; Glutathione metabolism; Starch and sucrose metabolism; Amino sugar and nucleotide sugar metabolism; Streptomycin biosynthesis; Polyketide sugar unit biosynthesis; Acarbose and validamycin biosynthesis; Lipopolysaccharide biosynthesis; O-Antigen nucleotide sugar biosynthesis; O-Antigen repeat unit biosynthesis; Exopolysaccharide biosynthesis; Peptidoglycan biosynthesis; Teichoic acid biosynthesis; Glycerolipid metabolism; Inositol phosphate metabolism; Glycerophospholipid metabolism; Arabinogalactan biosynthesis - Mycobacterium; Pyruvate metabolism; Dioxin degradation; Xylene degradation; Chloroalkane and chloroalkene degradation; Naphthalene degradation; Aminobenzoate degradation; Glyoxylate and dicarboxylate metabolism; Nitrotoluene degradation; Propanoate metabolism; Butanoate metabolism; C5-Branched dibasic acid metabolism; One carbon pool by folate; Methane metabolism; Carbon fixation by Calvin cycle; Other carbon fixation pathways; Thiamine metabolism; Riboflavin metabolism; Vitamin B6 metabolism; Nicotinate and nicotinamide metabolism; Pantothenate and CoA biosynthesis; Biotin metabolism; Lipoic acid metabolism; Folate biosynthesis; Porphyrin metabolism; Terpenoid backbone biosynthesis; Nitrogen metabolism; Sulfur metabolism; Biosynthesis of vancomycin group antibiotics
